Mus musculus (SchroederLabWSU/ecMMU1868-TPS): Sphingolipid metabolism (part 2 of 2)
Organism: Mus musculus
237 reactions and 123 genes.

reaction | equation | compartment | EC | gene rule | PMID
Sphingosine kinase | ATP + Sphingosine -> ADP + H+ + Sphingosine 1-Phosphate | cytoplasm | 2.7.1.91 | Sphk1 | -
Sphingosine 1-phosphate phosphatase | H2O + Sphingosine 1-Phosphate -> Orthophosphate + Sphingosine | cytoplasm | 3.1.3.4 | Lpin2 | -
Sphingosine 1-phosphate phosphatase | H2O + Sphingosine 1-Phosphate -> Orthophosphate + Sphingosine | cytoplasm | 3.1.3.4 | Lpin1 | -
Sphingosine 1-phosphate phosphatase | H2O + Sphingosine 1-Phosphate -> Orthophosphate + Sphingosine | cytoplasm | 3.1.3.4 | Lpin3 | -
Sphingosine 1-phosphate phosphatase | H2O + Sphingosine 1-Phosphate -> Orthophosphate + Sphingosine | cytoplasm | 3.1.3.4 | Plpp2 | -
Sphingosine 1-phosphate phosphatase | H2O + Sphingosine 1-Phosphate -> Orthophosphate + Sphingosine | cytoplasm | 3.1.3.4 | Plpp3 | -
Sphinganine-1-phosphate palmitaldehyde-lyase Sphingolipid metabolism EC:4.1.2.27 | Sphingosine 1-Phosphate -> Hexadecenal + Ethanolamine Phosphate | cytoplasm | - | Sgpl1 | -
Hexadecanal:NADP+ delta2-oxidoreductase EC:1.3.1.27 | Hexadecenal + H+ + NADPH -> Hexadecanal + NADP+ | cytoplasm | - | - | -
Sphinganine phosphate lyase | Ethanolamine Phosphate + Hexadecanal -> (2S,3R)-2-Azaniumyl-3-Hydroxyoctadecyl Phosphate | cytoplasm | 4.1.2.27 | Sgpl1 | -
Sphinganine 1-phosphate phosphatase | H2O + (2S,3R)-2-Azaniumyl-3-Hydroxyoctadecyl Phosphate -> Orthophosphate + Sphinganine | cytoplasm | 3.1.3.-, 3.1.3.4 | Plpp1 | -
Dihydrosphingosine N-acyltransferase | R Total Coenzyme A + Sphinganine -> CoA + Dihydroceramide + H+ | cytoplasm | - | - | -
Sphingolipid long chain base kinase  sphinganine | ATP + Sphinganine -> ADP + H+ + (2S,3R)-2-Azaniumyl-3-Hydroxyoctadecyl Phosphate | cytoplasm | 2.7.1.91 | Sphk2 | -
Sphinganine 1-phosphate phosphatase | H2O + (2S,3R)-2-Azaniumyl-3-Hydroxyoctadecyl Phosphate -> Orthophosphate + Sphinganine | cytoplasm | 3.1.3.-, 3.1.3.4 | Sgpp1 | -
Sphingolipid long chain base kinase  sphinganine | ATP + Sphinganine -> ADP + H+ + (2S,3R)-2-Azaniumyl-3-Hydroxyoctadecyl Phosphate | cytoplasm | 2.7.1.91 | Sphk1 | -
Sphinganine 1-phosphate phosphatase | H2O + (2S,3R)-2-Azaniumyl-3-Hydroxyoctadecyl Phosphate -> Orthophosphate + Sphinganine | cytoplasm | 3.1.3.-, 3.1.3.4 | Plpp2 | -
Sphinganine 1-phosphate phosphatase | H2O + (2S,3R)-2-Azaniumyl-3-Hydroxyoctadecyl Phosphate -> Orthophosphate + Sphinganine | cytoplasm | 3.1.3.-, 3.1.3.4 | Plpp3 | -
Sphinganine 1-phosphate phosphatase | H2O + (2S,3R)-2-Azaniumyl-3-Hydroxyoctadecyl Phosphate -> Orthophosphate + Sphinganine | cytoplasm | 3.1.3.-, 3.1.3.4 | Sgpp2 | -
Ceramide Glucosyltransferase | N-Acylsphingosine + Uridine-5'-Diphosphate-Glucose -> D-Glucosyl-N-Acylsphingosine + H+ + Uridine Diphosphate | cytoplasm | - | Ugcg | -
Glucosylceramidase | D-Glucosyl-N-Acylsphingosine + H2O -> N-Acylsphingosine + D-Glucose | cytoplasm | - | Gba1 | -
Phosphatidate Phosphatase | Ceramide 1-Phosphate + H2O -> N-Acylsphingosine + Orthophosphate | cytoplasm | - | Plpp3 | -
Phosphatidate Phosphatase | Ceramide 1-Phosphate + H2O -> N-Acylsphingosine + Orthophosphate | cytoplasm | - | Plpp4 | -
Phosphatidate Phosphatase | Ceramide 1-Phosphate + H2O -> N-Acylsphingosine + Orthophosphate | cytoplasm | - | Lpin2 | -
Phosphatidate Phosphatase | Ceramide 1-Phosphate + H2O -> N-Acylsphingosine + Orthophosphate | cytoplasm | - | Plppr2 | -
Phosphatidate Phosphatase | Ceramide 1-Phosphate + H2O -> N-Acylsphingosine + Orthophosphate | cytoplasm | - | Plppr4 | -
Phosphatidate Phosphatase | Ceramide 1-Phosphate + H2O -> N-Acylsphingosine + Orthophosphate | cytoplasm | - | Plppr3 | -
Phosphatidate Phosphatase | Ceramide 1-Phosphate + H2O -> N-Acylsphingosine + Orthophosphate | cytoplasm | - | Lpin3 | -
Phosphatidate Phosphatase | Ceramide 1-Phosphate + H2O -> N-Acylsphingosine + Orthophosphate | cytoplasm | - | Lpin1 | -
Phosphatidate Phosphatase | Ceramide 1-Phosphate + H2O -> N-Acylsphingosine + Orthophosphate | cytoplasm | - | Plpp2 | -
Phosphatidate Phosphatase | Ceramide 1-Phosphate + H2O -> N-Acylsphingosine + Orthophosphate | cytoplasm | - | Plpp5 | -
Sphingomyelin Phosphodiesterase | H2O + Sphingomyelin -> Choline Phosphate + N-Acylsphingosine + H+ | cytoplasm | - | Smpd2 | -
Sphingomyelin Phosphodiesterase | H2O + Sphingomyelin -> Choline Phosphate + N-Acylsphingosine + H+ | cytoplasm | - | Smpd4 | -
Sphingomyelin Phosphodiesterase | H2O + Sphingomyelin -> Choline Phosphate + N-Acylsphingosine + H+ | cytoplasm | - | Smpd1 | -
Sphingomyelin Phosphodiesterase | H2O + Sphingomyelin -> Choline Phosphate + N-Acylsphingosine + H+ | cytoplasm | - | Enpp7 | -
N-acetylgalactosaminidase, beta- | Beta-GalNac-Globoside + H+ + Uridine Diphosphate -> Globoside + Uridine-5'-Diphosphate-N-Acetyl-D-Galactosamine | lysosome | - | - | -
N-acetylgalactosaminidase, alpha- | Alpha-GalNac-Globoside + H+ + Uridine Diphosphate -> Globoside + Uridine-5'-Diphosphate-N-Acetyl-D-Galactosamine | lysosome | - | Naga | -
Sialidase, Cytosol (Neu2) | N-Acetylneuraminosyl-D-Galactosyl-N-Acetyl-D-Galactosaminyl-(N-Acetylneuraminosyl)-D-Galactosyl-D-Glucosylceramide Dianion + H2O -> N-Acetylneuraminate + Ganglioside Gm1 | cytoplasm | - | Neu2 | -
Sialidase, Cytosol (Neu2) | Ganglioside Gm1 + H2O -> N-Acetylneuraminate + Gibberellin A1 | cytoplasm | - | Neu2 | -
Sialidase, Cytosol (Neu2) | Gt1B + H2O -> N-Acetylneuraminate + Gd1B | cytoplasm | - | Neu2 | -
Sialidase, Cytosol (Neu2) | Gd1B + H2O -> N-Acetylneuraminate + Ganglioside Gm1 | cytoplasm | - | Neu2 | -
Sialidase, Cytosol (Neu2) | N-Acetyl-Beta-D-Galactosaminyl-(1->4)-[Alpha-N-Acetylneuraminosyl-(2->3)]-Beta-D-Galactosyl-Beta-D-Glucosyl-(1<->1)-Ceramide Anion + H2O -> N-Acetylneuraminate + Gibberellin A2 | cytoplasm | - | Neu2 | -
Sialidase, Plasma Membrane (Neu3) | Gd1C + H2O -> N-Acetylneuraminate + Gm1B | extracellular | - | - | -
Sialidase, Plasma Membrane (Neu3) | Gm1B + H2O -> N-Acetylneuraminate + Gibberellin A1 | extracellular | - | Neu3 | -
Sialidase, Plasma Membrane (Neu3) | N-Acetylneuraminosyl-D-Galactosyl-N-Acetyl-D-Galactosaminyl-(N-Acetylneuraminosyl)-D-Galactosyl-D-Glucosylceramide Dianion + H2O -> N-Acetylneuraminate + Ganglioside Gm1 | extracellular | - | Neu3 | -
Sialidase, Plasma Membrane (Neu3) | Gq1B + H2O -> N-Acetylneuraminate + Gt1B | extracellular | - | Neu3 | -
Sialidase, Plasma Membrane (Neu3) | Gt1B + H2O -> N-Acetylneuraminate + Gd1B | extracellular | - | Neu3 | -
Sialidase, Plasma Membrane (Neu3) | Gd1B + H2O -> N-Acetylneuraminate + Ganglioside Gm1 | extracellular | - | Neu3 | -
Sialidase, Plasma Membrane (Neu3) | GalNac-Beta1->4(Neuac-Alpha2->8Neuac2->3)Gal-Beta1->4Glc-Beta1->1'Cer + H2O -> N-Acetylneuraminate + N-Acetyl-Beta-D-Galactosaminyl-(1->4)-[Alpha-N-Acetylneuraminosyl-(2->3)]-Beta-D-Galactosyl-Beta-D-Glucosyl-(1<->1)-Ceramide Anion | extracellular | - | Neu3 | -
Hexosaminidase A, Plasma Membrane | N-Acetyl-Beta-D-Galactosaminyl-(1->4)-[Alpha-N-Acetylneuraminosyl-(2->3)]-Beta-D-Galactosyl-Beta-D-Glucosyl-(1<->1)-Ceramide Anion + H2O -> N-Acetyl-D-Galactosamine + Alpha-N-Acetylneuraminosyl-(2->3)-Beta-D-Galactosyl-(1->4)-Beta-D-Glucosylceramide | extracellular | - | Hexa and Hexb and Gm2a | -
Sialidase, Plasma Membrane (Neu3) | Alpha-N-Acetylneuraminosyl-(2->3)-Beta-D-Galactosyl-(1->4)-Beta-D-Glucosylceramide + H2O -> N-Acetylneuraminate + Galactosyl Glucosyl Ceramide | extracellular | - | Neu3 | -
Beta-Galactosidase, Plasma Membrane | Galactosyl Glucosyl Ceramide + H2O -> D-Galactose + D-Glucosyl-N-Acylsphingosine | extracellular | - | Glb1 | -
Beta-Glucosidase, Plasma Membrane (Gba2) | D-Glucosyl-N-Acylsphingosine + H2O -> N-Acylsphingosine + D-Glucose | extracellular | - | Gba2 | -
Alpha-N-Acetylneuraminate Alpha-2, 8-Sialyltransferase | Cytidine-5'-Monophosphate-N-Acetyl-Beta-Neuraminate + Alpha-N-Acetylneuraminosyl-(2->3)-Beta-D-Galactosyl-(1->4)-Beta-D-Glucosylceramide -> Cytidine 5'-Monophosphate + Gd3 + H+ | extracellular | - | St8sia4 | -
Sialidase, Plasma Membrane (Neu3) | Gd3 + H2O -> N-Acetylneuraminate + Alpha-N-Acetylneuraminosyl-(2->3)-Beta-D-Galactosyl-(1->4)-Beta-D-Glucosylceramide | extracellular | - | Neu3 | -
Sialidase, Nucleus (Neu3 Or Neu1) | N-Acetylneuraminosyl-D-Galactosyl-N-Acetyl-D-Galactosaminyl-(N-Acetylneuraminosyl)-D-Galactosyl-D-Glucosylceramide Dianion + H2O -> N-Acetylneuraminate + Ganglioside Gm1 | nucleus | - | Neu3 | -
Sialidase, Nucleus (Neu3 Or Neu1) | N-Acetylneuraminosyl-D-Galactosyl-N-Acetyl-D-Galactosaminyl-(N-Acetylneuraminosyl)-D-Galactosyl-D-Glucosylceramide Dianion + H2O -> N-Acetylneuraminate + Ganglioside Gm1 | nucleus | - | Neu1 | -
Sphingoid base phosphate phosphatase  sphinganine 1 phosphatase   endoplasmic reticulum | H2O + (2S,3R)-2-Azaniumyl-3-Hydroxyoctadecyl Phosphate -> Orthophosphate + Sphinganine | endoplasmic_reticulum | 3.1.3.-, 3.1.3.4 | Sgpp1 | -
Sphingoid base-phosphate phosphatase (sphinganine 1-phosphatase), endoplasmic reticulum | H2O + Sphingosine 1-Phosphate -> Orthophosphate + Sphingosine | endoplasmic_reticulum | 3.1.3.4 | Sgpp1 | -
Serine C palmitoyltransferase | H+ + Palmitoyl Coenzyme A (N-C16:0 Coenzyme A) + L-Serine -> (2S)-1-Hydroxy-3-Oxooctadecan-2-Aminium + CO2 + CoA | cytoplasm | 2.3.1.50 | Sptlc1 and Sptlc2 and Sptlc3 | -
3 Dehydrosphinganine reductase | (2S)-1-Hydroxy-3-Oxooctadecan-2-Aminium + H+ + NADPH -> NADP+ + Sphinganine | cytoplasm | 1.1.1.102 | Kdsr | -
Sphingosine-1-phosphate lyase | H2O + Sphingosine 1-Phosphate -> Ethanolamine Phosphate + H+ + Hexadecanoate (N-C16:0) | endoplasmic_reticulum | - | Sgpl1 | -
Sphingomyelin phosphodiesterase 3, neutral membrane (neutral sphingomyelinase II) | H2O + Sphingomyelin -> Choline Phosphate + N-Acylsphingosine + H+ | Golgi | - | Smpd3 | -
Sphingomyelin phosphodiesterase 3, neutral membrane (neutral sphingomyelinase II) | H2O + Sphingomyelin -> Choline Phosphate + N-Acylsphingosine + H+ | Golgi | - | Enpp7 | -
Sphingomyelin phosphodiesterase 3, neutral membrane (neutral sphingomyelinase II) | H2O + Sphingomyelin -> Choline Phosphate + N-Acylsphingosine + H+ | Golgi | - | Smpd4 | -
Sphingomyelin phosphodiesterase 3, neutral membrane (neutral sphingomyelinase II) | H2O + Sphingomyelin -> Choline Phosphate + N-Acylsphingosine + H+ | lysosome | - | Smpd3 | -
Sphingomyelin phosphodiesterase 3, neutral membrane (neutral sphingomyelinase II) | H2O + Sphingomyelin -> Choline Phosphate + N-Acylsphingosine + H+ | lysosome | - | Smpd1 | -
Sphingomyelinase | H2O + Sphingosylphosphorylcholine -> Choline Phosphate + H+ + Sphingosine | cytoplasm | - | Smpd2 | -
Sphingosine Kinase 1 | ATP + Phytosphingosine -> ADP + H+ + Phytosphingosine-1-Phosphate | cytoplasm | - | Sphk1 | -
Sphingosine-1-Phosphate Lyase 1 (Phytosphingosine-1-Phosphate, Cytosol) | Phytosphingosine-1-Phosphate -> Ethanolamine Phosphate + 2-Hydroxyhexadecanal | cytoplasm | - | - | -
Sphingosine Kinase 2 | ATP + Sphingosine -> ADP + H+ + Sphingosine 1-Phosphate | nucleus | - | Sphk2 | -
Sphingosine Kinase 2 | ATP + Sphinganine -> ADP + H+ + (2S,3R)-2-Azaniumyl-3-Hydroxyoctadecyl Phosphate | nucleus | - | Sphk2 | -
Neutral Sphingomyelinase | H2O + Sphingomyelin -> Choline Phosphate + N-Acylsphingosine + H+ | nucleus | - | Smpd3 | -
Ceramide glucosyltransferase | N-Acylsphingosine + Uridine-5'-Diphosphate-Glucose -> D-Glucosyl-N-Acylsphingosine + H+ + Uridine Diphosphate | endoplasmic_reticulum | - | Ugcg | -
HMR 0765 | D-Glucosyl-N-Acylsphingosine + Uridine-5'-Diphosphate-D-Galactose -> Galactosyl Glucosyl Ceramide + H+ + Uridine Diphosphate | endoplasmic_reticulum | - | Glt8d1 | -
HMR 0765 | D-Glucosyl-N-Acylsphingosine + Uridine-5'-Diphosphate-D-Galactose -> Galactosyl Glucosyl Ceramide + H+ + Uridine Diphosphate | endoplasmic_reticulum | - | B4galt2 | -
HMR 0765 | D-Glucosyl-N-Acylsphingosine + Uridine-5'-Diphosphate-D-Galactose -> Galactosyl Glucosyl Ceramide + H+ + Uridine Diphosphate | endoplasmic_reticulum | - | A4gnt | -
HMR 0765 | D-Glucosyl-N-Acylsphingosine + Uridine-5'-Diphosphate-D-Galactose -> Galactosyl Glucosyl Ceramide + H+ + Uridine Diphosphate | endoplasmic_reticulum | - | B4galt6 | -
HMR 0765 | D-Glucosyl-N-Acylsphingosine + Uridine-5'-Diphosphate-D-Galactose -> Galactosyl Glucosyl Ceramide + H+ + Uridine Diphosphate | endoplasmic_reticulum | - | Pigz | -
HMR 0765 | D-Glucosyl-N-Acylsphingosine + Uridine-5'-Diphosphate-D-Galactose -> Galactosyl Glucosyl Ceramide + H+ + Uridine Diphosphate | endoplasmic_reticulum | - | Glt8d2 | -
HMR 0765 | D-Glucosyl-N-Acylsphingosine + Uridine-5'-Diphosphate-D-Galactose -> Galactosyl Glucosyl Ceramide + H+ + Uridine Diphosphate | endoplasmic_reticulum | - | B4galt4 | -
HMR 0765 | D-Glucosyl-N-Acylsphingosine + Uridine-5'-Diphosphate-D-Galactose -> Galactosyl Glucosyl Ceramide + H+ + Uridine Diphosphate | endoplasmic_reticulum | - | Gcnt7 | -
HMR 0765 | D-Glucosyl-N-Acylsphingosine + Uridine-5'-Diphosphate-D-Galactose -> Galactosyl Glucosyl Ceramide + H+ + Uridine Diphosphate | endoplasmic_reticulum | - | Stt3a | -
HMR 0765 | D-Glucosyl-N-Acylsphingosine + Uridine-5'-Diphosphate-D-Galactose -> Galactosyl Glucosyl Ceramide + H+ + Uridine Diphosphate | endoplasmic_reticulum | - | Uggt1 | -
HMR 0765 | D-Glucosyl-N-Acylsphingosine + Uridine-5'-Diphosphate-D-Galactose -> Galactosyl Glucosyl Ceramide + H+ + Uridine Diphosphate | endoplasmic_reticulum | - | B4galnt3 | -
HMR 0765 | D-Glucosyl-N-Acylsphingosine + Uridine-5'-Diphosphate-D-Galactose -> Galactosyl Glucosyl Ceramide + H+ + Uridine Diphosphate | endoplasmic_reticulum | - | B4galt7 | -
HMR 0765 | D-Glucosyl-N-Acylsphingosine + Uridine-5'-Diphosphate-D-Galactose -> Galactosyl Glucosyl Ceramide + H+ + Uridine Diphosphate | endoplasmic_reticulum | - | Pigm | -
HMR 0765 | D-Glucosyl-N-Acylsphingosine + Uridine-5'-Diphosphate-D-Galactose -> Galactosyl Glucosyl Ceramide + H+ + Uridine Diphosphate | endoplasmic_reticulum | - | Ogt | -
HMR 0765 | D-Glucosyl-N-Acylsphingosine + Uridine-5'-Diphosphate-D-Galactose -> Galactosyl Glucosyl Ceramide + H+ + Uridine Diphosphate | endoplasmic_reticulum | - | Gbgt1 | -
HMR 0765 | D-Glucosyl-N-Acylsphingosine + Uridine-5'-Diphosphate-D-Galactose -> Galactosyl Glucosyl Ceramide + H+ + Uridine Diphosphate | endoplasmic_reticulum | - | B3gnt7 | -
HMR 0765 | D-Glucosyl-N-Acylsphingosine + Uridine-5'-Diphosphate-D-Galactose -> Galactosyl Glucosyl Ceramide + H+ + Uridine Diphosphate | endoplasmic_reticulum | - | B4galt5 | -
HMR 0765 | D-Glucosyl-N-Acylsphingosine + Uridine-5'-Diphosphate-D-Galactose -> Galactosyl Glucosyl Ceramide + H+ + Uridine Diphosphate | endoplasmic_reticulum | - | B4galt3 | -
HMR 0765 | D-Glucosyl-N-Acylsphingosine + Uridine-5'-Diphosphate-D-Galactose -> Galactosyl Glucosyl Ceramide + H+ + Uridine Diphosphate | endoplasmic_reticulum | - | B3galt2 | -
HMR 0765 | D-Glucosyl-N-Acylsphingosine + Uridine-5'-Diphosphate-D-Galactose -> Galactosyl Glucosyl Ceramide + H+ + Uridine Diphosphate | endoplasmic_reticulum | - | B3galnt2 | -
HMR 0765 | D-Glucosyl-N-Acylsphingosine + Uridine-5'-Diphosphate-D-Galactose -> Galactosyl Glucosyl Ceramide + H+ + Uridine Diphosphate | endoplasmic_reticulum | - | Poglut1 | -
HMR 0765 | D-Glucosyl-N-Acylsphingosine + Uridine-5'-Diphosphate-D-Galactose -> Galactosyl Glucosyl Ceramide + H+ + Uridine Diphosphate | endoplasmic_reticulum | - | Stt3b | -
HMR 0765 | D-Glucosyl-N-Acylsphingosine + Uridine-5'-Diphosphate-D-Galactose -> Galactosyl Glucosyl Ceramide + H+ + Uridine Diphosphate | endoplasmic_reticulum | - | Pigv | -
HMR 0765 | D-Glucosyl-N-Acylsphingosine + Uridine-5'-Diphosphate-D-Galactose -> Galactosyl Glucosyl Ceramide + H+ + Uridine Diphosphate | endoplasmic_reticulum | - | B4galnt2 | -
HMR 0765 | D-Glucosyl-N-Acylsphingosine + Uridine-5'-Diphosphate-D-Galactose -> Galactosyl Glucosyl Ceramide + H+ + Uridine Diphosphate | endoplasmic_reticulum | - | Mgat5b | -
HMR 0765 | D-Glucosyl-N-Acylsphingosine + Uridine-5'-Diphosphate-D-Galactose -> Galactosyl Glucosyl Ceramide + H+ + Uridine Diphosphate | endoplasmic_reticulum | - | B3gnt2 | -
HMR 0765 | D-Glucosyl-N-Acylsphingosine + Uridine-5'-Diphosphate-D-Galactose -> Galactosyl Glucosyl Ceramide + H+ + Uridine Diphosphate | endoplasmic_reticulum | - | B3galt1 | -
HMR 0765 | D-Glucosyl-N-Acylsphingosine + Uridine-5'-Diphosphate-D-Galactose -> Galactosyl Glucosyl Ceramide + H+ + Uridine Diphosphate | endoplasmic_reticulum | - | Fut9 | -
HMR 0765 | D-Glucosyl-N-Acylsphingosine + Uridine-5'-Diphosphate-D-Galactose -> Galactosyl Glucosyl Ceramide + H+ + Uridine Diphosphate | endoplasmic_reticulum | - | Pofut3 | -
HMR 0765 | D-Glucosyl-N-Acylsphingosine + Uridine-5'-Diphosphate-D-Galactose -> Galactosyl Glucosyl Ceramide + H+ + Uridine Diphosphate | endoplasmic_reticulum | - | Qtgal | -
HMR 0765 | D-Glucosyl-N-Acylsphingosine + Uridine-5'-Diphosphate-D-Galactose -> Galactosyl Glucosyl Ceramide + H+ + Uridine Diphosphate | endoplasmic_reticulum | - | B3gnt4 | -
HMR 0765 | D-Glucosyl-N-Acylsphingosine + Uridine-5'-Diphosphate-D-Galactose -> Galactosyl Glucosyl Ceramide + H+ + Uridine Diphosphate | endoplasmic_reticulum | - | B3gnt5 | -
HMR 0765 | D-Glucosyl-N-Acylsphingosine + Uridine-5'-Diphosphate-D-Galactose -> Galactosyl Glucosyl Ceramide + H+ + Uridine Diphosphate | endoplasmic_reticulum | - | B3gnt8 | -
HMR 0765 | D-Glucosyl-N-Acylsphingosine + Uridine-5'-Diphosphate-D-Galactose -> Galactosyl Glucosyl Ceramide + H+ + Uridine Diphosphate | endoplasmic_reticulum | - | Pigb | -
HMR 0765 | D-Glucosyl-N-Acylsphingosine + Uridine-5'-Diphosphate-D-Galactose -> Galactosyl Glucosyl Ceramide + H+ + Uridine Diphosphate | endoplasmic_reticulum | - | B3gnt3 | -
HMR 0765 | D-Glucosyl-N-Acylsphingosine + Uridine-5'-Diphosphate-D-Galactose -> Galactosyl Glucosyl Ceramide + H+ + Uridine Diphosphate | endoplasmic_reticulum | - | Fut7 | -
HMR 0765 | D-Glucosyl-N-Acylsphingosine + Uridine-5'-Diphosphate-D-Galactose -> Galactosyl Glucosyl Ceramide + H+ + Uridine Diphosphate | endoplasmic_reticulum | - | B4galnt4 | -
HMR 0765 | D-Glucosyl-N-Acylsphingosine + Uridine-5'-Diphosphate-D-Galactose -> Galactosyl Glucosyl Ceramide + H+ + Uridine Diphosphate | endoplasmic_reticulum | - | B3galt5 | -
HMR 0765 | D-Glucosyl-N-Acylsphingosine + Uridine-5'-Diphosphate-D-Galactose -> Galactosyl Glucosyl Ceramide + H+ + Uridine Diphosphate | endoplasmic_reticulum | - | B3glct | -
HMR 0765 | D-Glucosyl-N-Acylsphingosine + Uridine-5'-Diphosphate-D-Galactose -> Galactosyl Glucosyl Ceramide + H+ + Uridine Diphosphate | endoplasmic_reticulum | - | Alg1 | -
HMR 0765 | D-Glucosyl-N-Acylsphingosine + Uridine-5'-Diphosphate-D-Galactose -> Galactosyl Glucosyl Ceramide + H+ + Uridine Diphosphate | endoplasmic_reticulum | - | Fut4 | -
HMR 0765 | D-Glucosyl-N-Acylsphingosine + Uridine-5'-Diphosphate-D-Galactose -> Galactosyl Glucosyl Ceramide + H+ + Uridine Diphosphate | endoplasmic_reticulum | - | Pofut4 | -
HMR 0765 | D-Glucosyl-N-Acylsphingosine + Uridine-5'-Diphosphate-D-Galactose -> Galactosyl Glucosyl Ceramide + H+ + Uridine Diphosphate | endoplasmic_reticulum | - | B3gnt6 | -
HMR 0765 | D-Glucosyl-N-Acylsphingosine + Uridine-5'-Diphosphate-D-Galactose -> Galactosyl Glucosyl Ceramide + H+ + Uridine Diphosphate | endoplasmic_reticulum | - | Glt6d1 | -
HMR 0765 | D-Glucosyl-N-Acylsphingosine + Uridine-5'-Diphosphate-D-Galactose -> Galactosyl Glucosyl Ceramide + H+ + Uridine Diphosphate | endoplasmic_reticulum | - | Pomgnt1 | -
HMR 0765 | D-Glucosyl-N-Acylsphingosine + Uridine-5'-Diphosphate-D-Galactose -> Galactosyl Glucosyl Ceramide + H+ + Uridine Diphosphate | endoplasmic_reticulum | - | Mgat4d | -
HMR 0765 | D-Glucosyl-N-Acylsphingosine + Uridine-5'-Diphosphate-D-Galactose -> Galactosyl Glucosyl Ceramide + H+ + Uridine Diphosphate | endoplasmic_reticulum | - | B3gnt9 | -
HMR 0765 | D-Glucosyl-N-Acylsphingosine + Uridine-5'-Diphosphate-D-Galactose -> Galactosyl Glucosyl Ceramide + H+ + Uridine Diphosphate | endoplasmic_reticulum | - | B4galt1 | -
HMR 0765 | D-Glucosyl-N-Acylsphingosine + Uridine-5'-Diphosphate-D-Galactose -> Galactosyl Glucosyl Ceramide + H+ + Uridine Diphosphate | endoplasmic_reticulum | - | Uggt2 | -
HMR 0765 | D-Glucosyl-N-Acylsphingosine + Uridine-5'-Diphosphate-D-Galactose -> Galactosyl Glucosyl Ceramide + H+ + Uridine Diphosphate | endoplasmic_reticulum | - | Galntl5 | -
HMR 0765 | D-Glucosyl-N-Acylsphingosine + Uridine-5'-Diphosphate-D-Galactose -> Galactosyl Glucosyl Ceramide + H+ + Uridine Diphosphate | endoplasmic_reticulum | - | Galnt7 | -